85962.8 (emmamglass/Bacterial_Pathogens_GENRE_Database): Phenylalanine, tyrosine and tryptophan biosynthesis
Organism: Helicobacter pylori 26695
19 reactions and 21 genes.
The model file names no subsystems; reactions are grouped by the subsystem or pathway that their identifiers have in BiGG, VMH, KEGG or MetaCyc, so a group may be only a fragment of its pathway.
The model names genes by KEGG entries, such as hpy:HP0157. These are probably homologs, not this organism's own genes.

1. ATP:shikimate 3-phosphotransferase (rxn38710_c), EC 2.7.1.71
   Shikimate + ATP <=> ADP + H+ + 3-phosphoshikimate  (cytosol)
   Genes: hpy:HP0157

2. 3-Phosphoshikimate 1-Carboxyvinyltransferase (rxn33166_c), EC 2.5.1.19
   Phosphoenolpyruvate + 3-phosphoshikimate => 5-O--1-Carboxyvinyl-3-phosphoshikimate + Phosphate  (cytosol)
   Genes: rar:RIA_1481 or hpy:HP0401

3. Chorismate Synthase (rxn32460_c), EC 4.2.3.5
   5-O--1-Carboxyvinyl-3-phosphoshikimate => Phosphate + Chorismate  (cytosol)
   Genes: hpy:HP0663

4. ANS (rxn38043_c), EC 4.1.3.27
   L-Glutamine + Chorismate => Pyruvate + L-Glutamate + Anthranilate + H+  (cytosol)
   Genes: hpy:HP1282 or hpy:HP1281

5. ANPRT (rxn38274_c), EC 2.4.2.18
   Anthranilate + PRPP => PPi + H+ + N-5-phosphoribosyl-anthranilate  (cytosol)
   Genes: daa:AKL17_1428 or hpy:HP1280

6. Pra Isomerase (rxn28082_c), EC 5.3.1.24
   N-5-phosphoribosyl-anthranilate <=> 1-(2-carboxyphenylamino)-1-deoxyribulose 5-phosphate  (cytosol)
   Genes: hpy:HP1279

7. 1-(2-Carboxyphenylamino)-1-deoxy-D-ribulose-5-phosphate (rxn33706_c), EC 4.1.1.48
   1-(2-carboxyphenylamino)-1-deoxyribulose 5-phosphate + H+ => Indoleglycerol phosphate + H2O + CO2  (cytosol)
   Genes: hpy:HP1279 or hpy:HP0276

8. (1S,2R)-1-C-(Indol-3-Yl)Glycerol 3-Phosphate D-Glyceraldehyde-3-Phosphate-Lyase (rxn33281_c), EC 4.1.2.8, 4.2.1.20
   Indoleglycerol phosphate <=> indol + Glyceraldehyde3-phosphate  (cytosol)
   Genes: hpy:HP1277 or hpy:HP1278

9. L-Serine hydro-lyase (adding indoleglycerol-phosphate) (rxn30979_c), EC 4.2.1.122, 4.2.1.20
   L-Serine + indol => H2O + L-Tryptophan  (cytosol)
   Genes: hpy:HP1277 or hpy:HP1278

10. Chorismate Pyruvate-Lyase (Amino-Accepting; Anthranilate-Forming) (rxn32242_c), EC 4.1.3.27
   NH3 + Chorismate => H2O + Pyruvate + H+ + Anthranilate  (cytosol)
   Genes: hpy:HP1282 or hpy:HP1281

11. Chorismate Mutase (rxn33299_c), EC 5.4.99.5
   Chorismate => Prephenate  (cytosol)
   Genes: hpy:HP0291

12. Prephenate Dehydratase (rxn33346_c), EC 4.2.1.51, 4.2.1.91
   Prephenate + H+ => H2O + CO2 + Phenylpyruvate  (cytosol)
   Genes: ipo:Ilyop_1568 or lri:NCTC12151_00836

13. Prephenate Dehydrogenase (rxn33078_c), EC 1.3.1.12
   NAD + Prephenate => p-hydroxyphenylpyruvate + NADH + CO2  (cytosol)
   Genes: heo:C694_07125

14. L-arogenate:2-oxoglutarate aminotransferase (rxn37694_c), EC 2.6.1.57, 2.6.1.78
   Oxaloacetate + Pretyrosine <=> L-Aspartate + Prephenate  (cytosol)
   Genes: mdv:C5Q96_00430

15. L-Arogenate hydro-lyase (decarboxylating) (rxn19253_c), EC 4.2.1.51, 4.2.1.91
   Pretyrosine + H+ => H2O + CO2 + L-Phenylalanine  (cytosol)
   Genes: ipo:Ilyop_1568 or lri:NCTC12151_00836

16. Dahpsyn-Rxn.N (rxn38069_c), EC 2.5.1.54, 4.1.2.15
   H2O + Phosphoenolpyruvate + D-Erythrose4-phosphate => Phosphate + DAHP  (cytosol)
   Genes: hpy:HP0134

17. 3-Dehydroquinate-Synthase-Rxn.D (rxn32559_c), EC 4.2.3.4
   DAHP => 5-Dehydroquinate + Phosphate  (cytosol)
   Genes: hpy:HP0283

18. 3-DEHYDROQUINATE-DEHYDRATASE-RXN (rxn30580_c), EC 4.2.1.10
   5-Dehydroquinate <=> 3-Dehydroshikimate + H2O  (cytosol)
   Genes: hpy:HP1038

19. Shikimate 5-Dehydrogenase (rxn27110_c), EC 1.1.1.25, 1.1.1.282
   NADP + Shikimate <=> NADPH + H+ + 3-Dehydroshikimate  (cytosol)
   Genes: hpy:HP1249

Genes: hpy:HP1282, hpy:HP1281, rar:RIA_1481, hpy:HP0401, hpy:HP1279, hpy:HP0276, daa:AKL17_1428, hpy:HP1280, hpy:HP0157, hpy:HP0283, ipo:Ilyop_1568, lri:NCTC12151_00836, hpy:HP0291, hpy:HP0663, hpy:HP0134, hpy:HP1038, heo:C694_07125, hpy:HP1249, hpy:HP1277, hpy:HP1278, mdv:C5Q96_00430